One subsystem of AGORA2 Enterococcus faecalis B653, a genome-scale metabolic model of Enterococcus faecalis B653, version 2.01: 18 reactions and 2 genes.

- L-alanyl-L-aspartate + Water <=> L-alanine + L-aspartate in the cytosol. Hydrolysis of L-alanyl-L-aspartate (EC 3.4.11.23), encoded by WOQ_RS11645 or WOQ_RS06720.
- L-alanyl-L-glutamine + Water <=> L-alanine + L-glutamine in the cytosol. Hydrolysis of L-alanyl-L-glutamine (EC 3.4.11.23), encoded by WOQ_RS11645 or WOQ_RS06720.
- L-alanyl-L-glutamate + Water <=> L-alanine + L-glutamate in the cytosol. Hydrolysis of L-alanyl-L-glutamate (EC 3.4.11.23), encoded by WOQ_RS11645 or WOQ_RS06720.
- L-alanylglycine + Water <=> L-alanine + Glycine in the cytosol. Hydrolysis of L-alanylglycine (EC 3.4.11.23), encoded by WOQ_RS11645 or WOQ_RS06720.
- L-alanyl-L-histidine + Water <=> L-alanine + L-histidine in the cytosol. Hydrolysis of L-alanyl-L-histidine (EC 3.4.11.23), encoded by WOQ_RS11645 or WOQ_RS06720.
- L-alanyl-L-leucine + Water <=> L-alanine + L-leucine in the cytosol. Hydrolysis of L-alanyl-L-leucine (EC 3.4.11.23), encoded by WOQ_RS11645 or WOQ_RS06720.
- L-alanyl-L-threonine + Water <=> L-alanine + L-threonine in the cytosol. Hydrolysis of L-alanyl-L-threonine (EC 3.4.11.23), encoded by WOQ_RS11645 or WOQ_RS06720.
- Water + L-methionyl-L-alanine <=> L-alanine + L-methionine in the cytosol. Hydrolysis of L-methionyl-L-alanine (EC 3.4.11.23), encoded by WOQ_RS11645 or WOQ_RS06720.
- Glycyl-L-methionine + Water <=> Glycine + L-methionine in the cytosol. Hydrolysis of Glycyl-L-methionine (EC 3.4.11.23), encoded by WOQ_RS11645 or WOQ_RS06720.
- Glycyl-L-asparagine + Water <=> L-asparagine + Glycine in the cytosol. Hydrolysis of Glycyl-L-asparagine (EC 3.4.11.23), encoded by WOQ_RS11645 or WOQ_RS06720.
- Glycyl-L-aspartate + Water <=> L-aspartate + Glycine in the cytosol. Hydrolysis of Glycyl-L-aspartate (EC 3.4.11.23), encoded by WOQ_RS11645 or WOQ_RS06720.
- Glycyl-L-glutamine + Water <=> L-glutamine + Glycine in the cytosol. Hydrolysis of Glycyl-L-glutamine (EC 3.4.11.23), encoded by WOQ_RS11645 or WOQ_RS06720.
- Glycyl-L-glutamate + Water <=> L-glutamate + Glycine in the cytosol. Hydrolysis of Glycyl-L-glutamate (EC 3.4.11.23), encoded by WOQ_RS11645 or WOQ_RS06720.
- Glycylleucine + Water <=> Glycine + L-leucine in the cytosol. Hydrolysis of Glycylleucine (EC 3.4.11.2), encoded by WOQ_RS11645 or WOQ_RS06720.
- Glycylphenylalanine + Water <=> Glycine + L-phenylalanine in the cytosol. Hydrolysis of Glycylphenylalanine (EC 3.4.11.2), encoded by WOQ_RS11645 or WOQ_RS06720.
- Glycylproline + Water <=> Glycine + L-proline in the cytosol. Hydrolysis of Prolylglycine (EC 3.4.13.18), encoded by WOQ_RS11645 or WOQ_RS06720.
- Glycyl-L-tyrosine + Water <=> Glycine + L-tyrosine in the cytosol. Hydrolysis of Glycyl-L-tyrosine (EC 3.4.11.23), encoded by WOQ_RS11645 or WOQ_RS06720.
- Gly-Cys + Water => L-cysteine + Glycine in the cytosol. Gly-Cys aminopeptidase, encoded by WOQ_RS11645 or WOQ_RS06720.

Subsystem: Peptide metabolism